One subsystem of SGB_021 (petemeng/metagenomics-best-practices), a genome-scale metabolic model of an organism or community that the file does not name: 3 reactions and 3 genes.

1. 3-oxoadipate:NAD+ oxidoreductase, EC 1.3.1.32
   H+ + NADH + Maleylacetate → NAD + 3-Oxoadipate  (cytosol)
   Genes: SGB_021__k141_1197_15 or SGB_021__k141_40548_2 or SGB_021__k141_45155_50
   KEGG R02988; MetaNetX MNXR107871

2. 3-oxoadipate:NADP+ oxidoreductase, EC 1.3.1.32
   H+ + NADPH + Maleylacetate → NADP + 3-Oxoadipate  (cytosol)
   Genes: SGB_021__k141_1197_15 or SGB_021__k141_40548_2 or SGB_021__k141_45155_50
   KEGG R02989; MetaNetX MNXR107872

3. maleylacetate reductase, EC 1.3.1.32
   H+ + NADH + 5-Methylmaleylacetate → NAD + 2-Methyl-3-oxoadipate  (cytosol)
   Genes: SGB_021__k141_1197_15 or SGB_021__k141_40548_2 or SGB_021__k141_45155_50

Subsystem: pentachlorophenol degradation